KBase model GCF_000025565.1: Peptidoglycan biosynthesis
Organism: Enterobacter cloacae subsp. cloacae ATCC 13047
7 reactions and 4 genes.
The model file names no subsystems; reactions are grouped by the subsystem or pathway that their identifiers have in BiGG, VMH, KEGG or MetaCyc, so a group may be only a fragment of its pathway.

1. Undecaprenyl-diphosphate phosphohydrolase (rxn03901_c0), EC 3.6.1.27
   H2O + Bactoprenyl diphosphate => Phosphate + 2 H+ + Undecaprenylphosphate  (cytosol)
   Genes: ECL_04383

2. UDPMurAc(oyl-L-Ala-D-gamma-Glu-L-Lys-D-Ala-D-Ala):undecaprenyl-phosphate phospho-N-acetylmuramoyl-pentapeptide-transferase (rxn03903_c0), EC 2.7.8.13
   Undecaprenylphosphate + UDPMurAc(oyl-L-Ala-D-gamma-Glu-L-Lys-D-Ala-D-Ala) <=> UMP + MurAc(oyl-L-Ala-D-gamma-Glu-L-Lys-D-Ala-D-Ala)-diphospho- undecaprenol  (cytosol)
   Genes: ECL_00884

3. UDP-N-acetylmuramoyl-L-alanyl-gamma-D-glutamyl-meso-2,6-diaminopimeloyl-D-alanyl-D-alanine:undecaprenyl-phosphate phospho-N-acetylmuramoyl-pentapeptide-transferase (rxn03904_c0), EC 2.7.8.13
   Undecaprenylphosphate + UDP-N-acetylmuramoyl-L-alanyl-D-glutamyl-6-carboxy-L-lysyl-D-alanyl- D-alanine <=> UMP + Undecaprenyl-diphospho-N-acetylmuramoyl-L-alanyl-D-glutamyl-meso-2-6-diaminopimeloyl-D-alanyl-D-alanine  (cytosol)
   Genes: ECL_00884

4. UDP-N-acetyl-D-glucosamine:undecaprenyl-diphospho-N-acetylmuramoyl-L-alanyl-gamma-D-glutamyl-meso-2,6-diaminopimeloyl-D-alanyl-D-alanine 4-beta-N-acetylglucosaminlytransferase (rxn03408_c0), EC 2.4.1.227
   UDP-N-acetylglucosamine + Undecaprenyl-diphospho-N-acetylmuramoyl-L-alanyl-D-glutamyl-meso-2-6-diaminopimeloyl-D-alanyl-D-alanine <=> UDP + Undecaprenyl-diphospho-N-acetylmuramoyl--N-acetylglucosamine-L-ala-D-glu-meso-2-6-diaminopimeloyl-D-ala-D-ala  (cytosol)
   Genes: ECL_00887

5. Undecaprenyl-diphospho-N-acetylmuramoyl-(N-acetylglucosamine)- (rxn03409_c0), EC 6.3.1.2
   ATP + NH3 + Undecaprenyl-diphospho-N-acetylmuramoyl--N-acetylglucosamine-L-ala-D-glu-meso-2-6-diaminopimeloyl-D-ala-D-ala => ADP + Phosphate + H+ + Undecaprenyl-diphospho-N-acetylmuramoyl-(N-acetylglucosamine)-L-alanyl-D-glutaminyl-meso-2,6-diaminopimeloyl-D-alanyl-D-alanine  (cytosol)
   Genes: ECL_05111

6. UDP-N-acetyl-D-glucosamine:N-acetyl-alpha-D-muramyl(oyl-L-Ala-gamma-D-Glu-L-Lys-D-Ala-D-Ala)-diphosphoundecaprenol 4-beta-N-acetylglucosaminlytransferase (rxn03933_c0), EC 2.4.1.227
   UDP-N-acetylglucosamine + MurAc(oyl-L-Ala-D-gamma-Glu-L-Lys-D-Ala-D-Ala)-diphospho- undecaprenol <=> UDP + Undecaprenyl-diphospho-N-acetylmuramoyl-(N-acetylglucosamine)-L-alanyl-gamma-D-glutamyl-L-lysyl-D-alanyl-D-alanine  (cytosol)
   Genes: ECL_00887

7. Undecaprenyl-diphospho-N-acetylmuramoyl-(N-acetylglucosamine)-L-alanyl-gamma-D-glutamyl-L-lysyl-D-alanyl-D-alanine:ammonia ligase (ADP-forming) (rxn03407_c0), EC 6.3.5.-
   ATP + NH3 + Undecaprenyl-diphospho-N-acetylmuramoyl-(N-acetylglucosamine)-L-alanyl-gamma-D-glutamyl-L-lysyl-D-alanyl-D-alanine => ADP + Phosphate + H+ + Undecaprenyl-diphospho-N-acetylmuramoyl-(N-acetylglucosamine)-L-alanyl-D-isoglutaminyl-L-lysyl-D-alanyl-D-alanine  (cytosol)
   Genes: ECL_05111